P1_D1 (Mvgnu/glyclact): Folate Metabolism
Organism: an organism or community that the file does not name
8 reactions and 10 genes.
The model file names no subsystems; reactions are grouped by the subsystem or pathway that their identifiers have in BiGG, VMH, KEGG or MetaCyc, so a group may be only a fragment of its pathway.

1. Glycolaldehyde dehydrogenase, EC 1.2.1.21
   Glycolaldehyde + H2O + Nicotinamide adenine dinucleotide => Glycolate + 2 H+ + Nicotinamide adenine dinucleotide - reduced  (cytosol)
   Genes: LEKOLBFH_02244

2. Aminomethyltransferase, EC 2.1.2.10
   5-Formyltetrahydrofolate + H+ => H2O + 5,10-Methenyltetrahydrofolate  (cytosol)
   Genes: LEKOLBFH_03527

3. Methenyltetrahydrofolate cyclohydrolase, EC 1.5.1.15, 3.5.4.9
   H2O + 5,10-Methenyltetrahydrofolate <=> 10-Formyltetrahydrofolate + H+  (cytosol)
   Genes: LEKOLBFH_01000

4. Formyltetrahydrofolate deformylase, EC 3.5.1.10
   10-Formyltetrahydrofolate + H2O => Formate + H+ + 5,6,7,8-Tetrahydrofolate  (cytosol)
   Genes: LEKOLBFH_02109

5. Glycine Cleavage System, EC 1.4.4.2, 1.8.1.4, 2.1.2.10
   Glycine + Nicotinamide adenine dinucleotide + 5,6,7,8-Tetrahydrofolate => CO2 + 5,10-Methylenetetrahydrofolate + Nicotinamide adenine dinucleotide - reduced + Ammonium  (cytosol)
   Genes: LEKOLBFH_03107 or (LEKOLBFH_03107 and LEKOLBFH_03517 and LEKOLBFH_03518 and LEKOLBFH_03519)

6. Methylenetetrahydrofolate dehydrogenase (NADP), EC 1.5.1.5
   5,10-Methylenetetrahydrofolate + Nicotinamide adenine dinucleotide phosphate <=> 5,10-Methenyltetrahydrofolate + Nicotinamide adenine dinucleotide phosphate - reduced  (cytosol)
   Genes: LEKOLBFH_01000

7. Tetrahydrofolate aminomethyltransferase, EC 2.1.2.10
   H2O + 5,10-Methenyltetrahydrofolate => 5-Formyltetrahydrofolate + H+  (cytosol)
   Genes: LEKOLBFH_03399

8. 5,10-methylenetetrahydrofolate reductase (NADH), EC 1.5.1.20
   2 H+ + 5,10-Methylenetetrahydrofolate + Nicotinamide adenine dinucleotide - reduced => 5-Methyltetrahydrofolate + Nicotinamide adenine dinucleotide  (cytosol)
   Genes: LEKOLBFH_04173